Efferocytosis - Neorhizobium sp. NCHU2750
KEGG pathway nen04148
Organism: Neorhizobium sp. NCHU2750 (Prokaryotes > Bacteria > Alphaproteobacteria > Neorhizobium)
Genes are placed on KEGG's reference pathway by orthology. The organism may not use every step.
Class: Cellular Processes > Transport and catabolism

Genes
  arcA (NCHU2750_55540): arginase [K01476; EC 3.5.3.1]
  arcA (NCHU2750_47110): arginase [K01476; EC 3.5.3.1]
  NCHU2750_29060: ornithine decarboxylase [K01581; EC 4.1.1.17]
  fbcF (NCHU2750_22970): ubiquinol-cytochrome c reductase iron-sulfur subunit [K00411; EC 7.1.1.8]
